Organism: Fusobacterium gonidiaformans 3-1-5R
Category: Metabolite Pathway / Metabolic
Propagated by homology from SMP0002118

Summary
L-threonine is degrade into methylglyoxal (pyruvaldehyde) by first reacting with a NDA dependent threonine dehydrogenase resulting in the release of a hydrogen ion, an NADH and a 2-amino-3-oxobutanoate. The latter compound reacts spontaneously with a hydrogen ion resulting in the release of a carbon dioxide and a aminoacetone. The aminoacetone in turn reacts with an oxygen and a water molecule through an aminoacetone oxidase resulting in the release of a hydrogen peroxide, ammonium and a methylglyoxal which can then be incorporated in the methylglyoxal degradation pathways.

Pathway: L-Threonine Degradation to Methylglyoxal (SMP0487864)